One subsystem of Lactobacillus rhamnosus LOCK900 (Tjmoutinho/Lactobacillus), a genome-scale metabolic model of Lacticaseibacillus rhamnosus: 3 reactions and 2 genes.
The model file names no subsystems; reactions are grouped by the subsystem or pathway that their identifiers have in BiGG, VMH, KEGG or MetaCyc, so a group may be only a fragment of its pathway.

- ATP + Riboflavin ⇌ ADP + FMN + H+ in the cytosol. ATP:riboflavin 5'-phosphotransferase (EC 2.7.1.26), encoded by 1316933_._3_._peg_._1517 and 1316933_._3_._peg_._1517.
- ATP + FMN → PPi + FAD in the cytosol. ATP:FMN adenylyltransferase (EC 2.7.7.2), encoded by 1316933_._3_._peg_._1517 and 1316933_._3_._peg_._1517.
- H2O + H+ + 2,5-Diamino-6-(5'-phosphoribosylamino)-4-pyrimidineone → NH3 + 5-Amino-6--5-phosphoribosylaminouracil in the cytosol. 2,5-Diamino-6-hydroxy-4-(5-phosphoribosylamino)-pyrimidine 2-aminohydrolase (EC 3.5.4.26), encoded by 1316933_._3_._peg_._1074.

Genes: 1316933_._3_._peg_._1517, 1316933_._3_._peg_._1074

Subsystem: Riboflavin metabolism